# Biosynthesis of secondary metabolites - Leptospira mayottensis (part 2 of 2)
KEGG pathway lmay01110
Organism: Leptospira mayottensis (Prokaryotes > Bacteria > Spirochaetota > Leptospira)
The steps and any description are KEGG's general ones. This genome's genes are matched to them by orthology.

Further reactions
* Indoleglycerol phosphate <=> Indole. Indoleglycerol phosphate <=> Indole + D-Glyceraldehyde 3-phosphate (R02340, EC 4.2.1.20). Catalysed by tryptophan synthase alpha chain: DPV73_10650; tryptophan synthase beta chain: trpB.
* L-Methionine <=> S-Adenosyl-L-methionine. Orthophosphate + Diphosphate + S-Adenosyl-L-methionine <=> ATP + L-Methionine + H2O (R00177, EC 2.5.1.6). Catalysed by S-adenosylmethionine synthetase: DPV73_12220.
* Chorismate <=> Prephenate (R01715, EC 5.4.99.5). Catalysed by chorismate mutase / prephenate dehydratase: DPV73_17025.
* Prephenate <=> Phenylpyruvate. Prephenate <=> Phenylpyruvate + H2O + CO2 (R01373, EC 4.2.1.51). Catalysed by chorismate mutase / prephenate dehydratase: DPV73_17025.
* Phenylpyruvate <=> L-Phenylalanine. L-Phenylalanine + 2-Oxoglutarate <=> Phenylpyruvate + L-Glutamate (R00694, EC 2.6.1.1, 2.6.1.9). Catalysed by aspartate aminotransferase: DPV73_13640, DPV73_15890; histidinol-phosphate aminotransferase: DPV73_00240.
* L-Arogenate <=> L-Phenylalanine. L-Arogenate <=> L-Phenylalanine + H2O + CO2 (R00691, EC 4.2.1.51). Catalysed by chorismate mutase / prephenate dehydratase: DPV73_17025.
* L-Glutamate + L-Cysteine => gamma-L-Glutamyl-L-cysteine. ATP + L-Glutamate + L-Cysteine <=> ADP + Orthophosphate + gamma-L-Glutamyl-L-cysteine (R00894, EC 6.3.2.2). Catalysed by glutamate---cysteine ligase: gshA (DPV73_13535).
* trans,trans-Farnesyl diphosphate <=> di-trans,poly-cis-Undecaprenyl diphosphate. trans,trans-Farnesyl diphosphate + 8 Isopentenyl diphosphate <=> di-trans,poly-cis-Undecaprenyl diphosphate + 8 Diphosphate (R06447, EC 2.5.1.31). Catalysed by undecaprenyl diphosphate synthase: DPV73_10620.
* trans,trans-Farnesyl diphosphate <=> all-trans-Octaprenyl diphosphate. trans,trans-Farnesyl diphosphate + 5 Isopentenyl diphosphate <=> all-trans-Octaprenyl diphosphate + 5 Diphosphate (R09248, EC 2.5.1.90). Catalysed by octaprenyl-diphosphate synthase: DPV73_07690.
* Acetaldehyde <=> Acetate. Acetaldehyde + NAD+ + H2O <=> Acetate + NADH + H+ (R00710, EC 1.2.1.3). Catalysed by aldehyde dehydrogenase (NAD+): DPV73_02815.
* Acetate <=> Acetyl-CoA. ATP + Acetate + CoA <=> AMP + Diphosphate + Acetyl-CoA (R00235, EC 6.2.1.1). Catalysed by acetyl-CoA synthetase: acs (DPV73_05850).
* Propanoyl-CoA + Acetyl-CoA <=> 2-Methylacetoacetyl-CoA. Propanoyl-CoA + Acetyl-CoA <=> CoA + 2-Methylacetoacetyl-CoA (R00927, EC 2.3.1.16). Catalysed by acetyl-CoA acyltransferase: DPV73_04530, DPV73_11335.
* Malonyl-CoA <=> Dodecanoyl-[acyl-carrier protein]. Malonyl-CoA + Acetyl-CoA <=> Dodecanoyl-[acyl-carrier protein] (R11671). Catalysed by 3-oxoacyl-[acyl-carrier protein] reductase: DPV73_02885, DPV73_05385, DPV73_10710, DPV73_14510.
* L-Aspartate <=> Oxaloacetate. L-Aspartate + 2-Oxoglutarate <=> Oxaloacetate + L-Glutamate (R00355, EC 2.6.1.1). Catalysed by aspartate aminotransferase: DPV73_13640, DPV73_15890.
* Oxaloacetate <=> Phosphoenolpyruvate. ATP + Oxaloacetate <=> ADP + Phosphoenolpyruvate + CO2 (R00341, EC 4.1.1.49). Catalysed by phosphoenolpyruvate carboxykinase (ATP): pckA (DPV73_06745).
* Pyruvate <=> Phosphoenolpyruvate. ATP + Pyruvate <=> ADP + Phosphoenolpyruvate (R00200, EC 2.7.1.40). Catalysed by pyruvate kinase: pyk (DPV73_00600), pyk (DPV73_19310).
* Pyruvate <=> Acetyl-CoA. Pyruvate + CoA + NAD+ <=> Acetyl-CoA + CO2 + NADH + H+ (R00209, EC 1.2.1.104). Catalysed by pyruvate dehydrogenase E1 component subunit alpha: pdhA (DPV73_13180); pyruvate dehydrogenase E1 component subunit beta: DPV73_13175; dihydrolipoyl dehydrogenase: lpdA; pyruvate dehydrogenase E2 component (dihydrolipoyllysine-residue acetyltransferase): DPV73_13170.
* 4-Coumarate <=> 4-Hydroxystyrene. 4-Coumarate <=> 4-Hydroxystyrene + CO2 (R02952, EC 4.1.1.102). Catalysed by flavin prenyltransferase: DPV73_14555.
* L-Tyrosine <=> 3-(4-Hydroxyphenyl)pyruvate. L-Tyrosine + 2-Oxoglutarate <=> 3-(4-Hydroxyphenyl)pyruvate + L-Glutamate (R00734, EC 2.6.1.1, 2.6.1.9). Catalysed by aspartate aminotransferase: DPV73_13640, DPV73_15890; histidinol-phosphate aminotransferase: DPV73_00240.
* Dimethylallyl diphosphate <=> tRNA containing 6-isopentenyladenosine. Dimethylallyl diphosphate + tRNA adenine <=> Diphosphate + tRNA containing 6-isopentenyladenosine (R01122, EC 2.5.1.75). Catalysed by tRNA dimethylallyltransferase: miaA (DPV73_16220).
* Dimethylallyl diphosphate <=> 1-Hydroxy-2-methyl-2-butenyl 4-diphosphate. Dimethylallyl diphosphate + 2 Oxidized ferredoxin + H2O <=> 1-Hydroxy-2-methyl-2-butenyl 4-diphosphate + 2 Reduced ferredoxin + 2 H+ (R08210, EC 1.17.7.4). Catalysed by 4-hydroxy-3-methylbut-2-en-1-yl diphosphate reductase: ispH.
* Chorismate <=> 3-[(1-Carboxyvinyl)oxy]benzoate. Chorismate <=> 3-[(1-Carboxyvinyl)oxy]benzoate + H2O (R10666, EC 4.2.1.151). Catalysed by chorismate dehydratase: DPV73_02710.
* Dehypoxanthine futalosine <=> Cyclic dehypoxanthine futalosine. Dehypoxanthine futalosine + S-Adenosyl-L-methionine <=> Cyclic dehypoxanthine futalosine + 5'-Deoxyadenosine + L-Methionine (R08588, EC 1.21.98.1). Catalysed by cyclic dehypoxanthinyl futalosine synthase: mqnC (DPV73_11270).
* Cyclic dehypoxanthine futalosine <=> 1,4-Dihydroxy-6-naphthoate. Cyclic dehypoxanthine futalosine <=> 1,4-Dihydroxy-6-naphthoate + Glycerone (R08589, EC 4.1.99.29). Catalysed by 5,8-dihydroxy-2-naphthoate synthase: DPV73_19225.
* L-Valine <=> 3-Methyl-2-oxobutanoic acid. L-Valine + Pyruvate <=> 3-Methyl-2-oxobutanoic acid + L-Alanine (R01215, EC 2.6.1.66). Catalysed by valine--pyruvate aminotransferase: DPV73_04745; alanine-synthesizing transaminase: DPV73_00625.
* 2-Oxoglutarate <=> Succinyl-CoA. 2-Oxoglutarate + CoA + NAD+ <=> Succinyl-CoA + CO2 + NADH + H+ (R08549, EC 1.2.1.105). Catalysed by 2-oxoglutarate dehydrogenase E1 component: DPV73_17135; dihydrolipoyl dehydrogenase: lpdA; 2-oxoglutarate dehydrogenase E2 component (dihydrolipoamide succinyltransferase): DPV73_17145.
* L-Glutamate <=> 2-Oxoglutarate. 2 L-Glutamate + NADP+ <=> L-Glutamine + 2-Oxoglutarate + NADPH + H+ (R00114, EC 1.4.1.13). Catalysed by glutamate synthase (NADPH) large chain: DPV73_09795.
* L-Glutamate <=> L-Glutamyl 5-phosphate. ATP + L-Glutamate <=> ADP + L-Glutamyl 5-phosphate (R00239, EC 2.7.2.11). Catalysed by glutamate 5-kinase: proB (DPV73_08390).
* L-Glutamate <=> N-Acetyl-L-glutamate. Acetyl-CoA + L-Glutamate <=> CoA + N-Acetyl-L-glutamate (R00259, EC 2.3.1.1). Catalysed by glutamate N-acetyltransferase / amino-acid N-acetyltransferase: DPV73_04490.
* N-Acetyl-L-glutamate <=> N-Acetyl-L-glutamate 5-phosphate. ATP + N-Acetyl-L-glutamate <=> ADP + N-Acetyl-L-glutamate 5-phosphate (R02649, EC 2.7.2.8). Catalysed by acetylglutamate kinase: DPV73_11320, argB (DPV73_18610).
* Uroporphyrinogen I <=> Coproporphyrinogen I. Uroporphyrinogen I <=> Coproporphyrinogen I + 4 CO2 (R04972, EC 4.1.1.37). Catalysed by uroporphyrinogen decarboxylase: DPV73_19180.
* Coproporphyrinogen III <=> Coproporphyrin III. Coproporphyrinogen III + 3 Oxygen <=> Coproporphyrin III + 3 Hydrogen peroxide (R04178, EC 1.3.3.15). Catalysed by protoporphyrinogen/coproporphyrinogen III oxidase: hemG.
* Heme <=> Heme O. Heme + H2O + trans,trans-Farnesyl diphosphate <=> Heme O + Diphosphate (R07411, EC 2.5.1.141). Catalysed by heme o synthase: cyoE (DPV73_06690).
* Heme O <=> Heme A. Heme O + H2O + 2 Acceptor <=> Heme A + 2 Reduced acceptor (R07412, EC 1.17.99.9). Catalysed by heme a synthase: DPV73_06695.
* Heme <=> Biliverdin. Heme + 6 Reduced ferredoxin + 3 Oxygen + 6 H+ <=> Biliverdin + Fe2+ + CO + 6 Oxidized ferredoxin + 3 H2O (R11579, EC 1.14.15.20). Catalysed by heme oxygenase (biliverdin-producing, ferredoxin): DPV73_18250.
* 3-Phospho-D-glycerate <=> 3-Phospho-D-glyceroyl phosphate. ATP + 3-Phospho-D-glycerate <=> ADP + 3-Phospho-D-glyceroyl phosphate (R01512, EC 2.7.2.3). Catalysed by phosphoglycerate kinase: pgk (DPV73_15515).
* 3-Phospho-D-glycerate <=> 3-Phosphonooxypyruvate. 3-Phospho-D-glycerate + NAD+ <=> 3-Phosphonooxypyruvate + NADH + H+ (R01513, EC 1.1.1.95). Catalysed by D-3-phosphoglycerate dehydrogenase / 2-oxoglutarate reductase: DPV73_15245.
* L-Serine <=> O-Phospho-L-serine. O-Phospho-L-serine + H2O <=> L-Serine + Orthophosphate (R00582, EC 3.1.3.3). Catalysed by phosphoserine phosphatase: serB (DPV73_13715).
* O-Phospho-L-serine <=> 3-Phosphonooxypyruvate. O-Phospho-L-serine + 2-Oxoglutarate <=> 3-Phosphonooxypyruvate + L-Glutamate (R04173, EC 2.6.1.52). Catalysed by phosphoserine aminotransferase: DPV73_06935.
* L-Homocysteine <=> L-Methionine. 5-Methyltetrahydrofolate + L-Homocysteine <=> Tetrahydrofolate + L-Methionine (R00946, EC 2.1.1.13). Catalysed by 5-methyltetrahydrofolate--homocysteine methyltransferase: DPV73_18635.
* 2-(2'-Methylthio)ethylmalic acid <=> 3-(2'-Methylthio)ethylmalic acid (R08620, EC 4.2.1.170). Catalysed by 3-isopropylmalate/(R)-2-methylmalate dehydratase large subunit: leuC.
* 2-Oxo-5-methylthiopentanoic acid <=> Homomethionine. 2-Oxo-5-methylthiopentanoic acid + L-Amino acid <=> Homomethionine + 2-Oxo acid (R08622, EC 2.6.1.-). Catalysed by branched-chain amino acid aminotransferase: DPV73_05470.
* D-Glycerate <=> 2-Phospho-D-glycerate. D-Glycerate + ATP <=> 2-Phospho-D-glycerate + ADP (R08572, EC 2.7.1.165). Catalysed by glycerate 2-kinase: DPV73_12085.
* 2-Phospho-D-glycerate <=> Phosphoenolpyruvate. 2-Phospho-D-glycerate <=> Phosphoenolpyruvate + H2O (R00658, EC 4.2.1.11). Catalysed by enolase 1/2/3: DPV73_12875.
* 2-Phospho-D-glycerate <=> 3-Phospho-D-glycerate (R01518, EC 5.4.2.12). Catalysed by 2,3-bisphosphoglycerate-independent phosphoglycerate mutase: DPV73_06285.
* Ammonia <=> L-Glutamine. L-Glutamine + H2O <=> L-Glutamate + Ammonia (R00256, EC 3.5.1.2, 6.3.5.5). Catalysed by carbamoyl-phosphate synthase large subunit: DPV73_09985; carbamoyl-phosphate synthase small subunit: DPV73_17110; phosphoribosylformylglycinamidine synthase subunit PurQ / glutaminase: DPV73_09245.
* L-Proline <=> (S)-1-Pyrroline-5-carboxylate. L-Proline + NAD+ <=> (S)-1-Pyrroline-5-carboxylate + NADH + H+ (R01248, EC 1.5.1.2). Catalysed by pyrroline-5-carboxylate reductase: proC (DPV73_16780).
* L-Proline <=> (S)-1-Pyrroline-5-carboxylate. L-Proline + NADP+ <=> (S)-1-Pyrroline-5-carboxylate + NADPH + H+ (R01251, EC 1.5.1.2). Catalysed by pyrroline-5-carboxylate reductase: proC.
* ATP + Glycerol <=> ADP + sn-Glycerol 3-phosphate (R00847, EC 2.7.1.30). Catalysed by glycerol kinase: DPV73_02475, glpK (DPV73_13595).
* Links D-Glyceraldehyde and D-Glycerate. D-Glyceraldehyde + NAD+ + H2O <=> D-Glycerate + NADH + H+ (R01752, EC 1.2.1.3). Catalysed by aldehyde dehydrogenase (NAD+): DPV73_02815.
* CDP-diacylglycerol <=> Phosphatidylserine. CDP-diacylglycerol + L-Serine <=> CMP + Phosphatidylserine (R01800, EC 2.7.8.8). Catalysed by CDP-diacylglycerol---serine O-phosphatidyltransferase: pssA (DPV73_11580).
* Phosphatidylserine <=> Phosphatidylethanolamine. Phosphatidylserine <=> Phosphatidylethanolamine + CO2 (R02055, EC 4.1.1.65). Catalysed by phosphatidylserine decarboxylase: psd (DPV73_12325).
* Phosphatidate <=> CDP-diacylglycerol. CTP + Phosphatidate <=> Diphosphate + CDP-diacylglycerol (R01799, EC 2.7.7.41). Catalysed by phosphatidate cytidylyltransferase: DPV73_10625.
* Phosphatidate <=> 1-Acyl-sn-glycerol 3-phosphate. Phosphatidate + CoA <=> 1-Acyl-sn-glycerol 3-phosphate + Acyl-CoA (R02241, EC 2.3.1.51). Catalysed by 1-acyl-sn-glycerol-3-phosphate acyltransferase: DPV73_10995.
* ADP <=> ATP. ATP + NDP <=> ADP + Nucleoside triphosphate (R00331, EC 2.7.4.6). Catalysed by nucleoside-diphosphate kinase: DPV73_06170.
* L-Glutamate 5-semialdehyde <=> L-Glutamyl 5-phosphate. L-Glutamate 5-semialdehyde + Orthophosphate + NADP+ <=> L-Glutamyl 5-phosphate + NADPH + H+ (R03313, EC 1.2.1.41). Catalysed by glutamate-5-semialdehyde dehydrogenase: DPV73_08385.
* N-Acetyl-L-glutamate 5-semialdehyde <=> N-Acetyl-L-glutamate 5-phosphate. N-Acetyl-L-glutamate 5-semialdehyde + Orthophosphate + NADP+ <=> N-Acetyl-L-glutamate 5-phosphate + NADPH + H+ (R03443, EC 1.2.1.38). Catalysed by N-acetyl-gamma-glutamyl-phosphate reductase: DPV73_13850.
* S-Adenosylmethioninamine + Putrescine <=> Spermidine. S-Adenosylmethioninamine + Putrescine <=> 5'-Methylthioadenosine + Spermidine (R01920, EC 2.5.1.16). Catalysed by spermidine synthase: DPV73_07825, DPV73_19440.
* sn-Glycerol 3-phosphate <=> Glycerone phosphate. sn-Glycerol 3-phosphate + NAD+ <=> Glycerone phosphate + NADH + H+ (R00842, EC 1.1.1.94). Catalysed by glycerol-3-phosphate dehydrogenase (NAD(P)+): DPV73_03170.
* sn-Glycerol 3-phosphate <=> Glycerone phosphate. sn-Glycerol 3-phosphate + NADP+ <=> Glycerone phosphate + NADPH + H+ (R00844, EC 1.1.1.94). Catalysed by glycerol-3-phosphate dehydrogenase (NAD(P)+): DPV73_03170.
* sn-Glycerol 3-phosphate <=> Glycerone phosphate. sn-Glycerol 3-phosphate + FAD <=> Glycerone phosphate + FADH2 (R00848, EC 1.1.5.3). Catalysed by glycerol-3-phosphate dehydrogenase: DPV73_14075, DPV73_14245.
* sn-Glycerol 3-phosphate <=> 1-Acyl-sn-glycerol 3-phosphate. Acyl phosphate + sn-Glycerol 3-phosphate <=> 1-Acyl-sn-glycerol 3-phosphate + Orthophosphate (R12241, EC 2.3.1.275). Catalysed by acyl phosphate:glycerol-3-phosphate acyltransferase: DPV73_11470.
* D-Ribulose 5-phosphate <=> D-Xylulose 5-phosphate (R01529, EC 5.1.3.1). Catalysed by ribulose-phosphate 3-epimerase: rpe (DPV73_14800).
* 2-Polyprenyl-6-methoxy-1,4-benzoquinone <=> 2-Polyprenyl-3-methyl-6-methoxy-1,4-benzoquinone. 2-Polyprenyl-6-methoxy-1,4-benzoquinone + S-Adenosyl-L-methionine <=> 2-Polyprenyl-3-methyl-6-methoxy-1,4-benzoquinone + S-Adenosyl-L-homocysteine (R08774). Catalysed by demethylmenaquinone methyltransferase / 2-methoxy-6-polyprenyl-1,4-benzoquinol methylase: DPV73_18370.
* D-Fructose 6-phosphate <=> D-Fructose 1,6-bisphosphate. ATP + D-Fructose 6-phosphate <=> ADP + D-Fructose 1,6-bisphosphate (R00756, EC 2.7.1.11). Catalysed by 6-phosphofructokinase 1: DPV73_18620.
* D-Fructose 1,6-bisphosphate <=> Glycerone phosphate + D-Glyceraldehyde 3-phosphate (R01068, EC 4.1.2.13). Catalysed by fructose-bisphosphate aldolase, class I: DPV73_16165.
* D-Glyceraldehyde 3-phosphate <=> Glycerone phosphate (R01015, EC 5.3.1.1). Catalysed by triosephosphate isomerase (TIM): DPV73_15520.
* D-Glyceraldehyde 3-phosphate <=> 3-Phospho-D-glyceroyl phosphate. D-Glyceraldehyde 3-phosphate + Orthophosphate + NAD+ <=> 3-Phospho-D-glyceroyl phosphate + NADH + H+ (R01061, EC 1.2.1.12). Catalysed by glyceraldehyde 3-phosphate dehydrogenase (phosphorylating): gap (DPV73_15510).
* D-Glyceraldehyde 3-phosphate + D-Fructose 6-phosphate <=> D-Erythrose 4-phosphate + D-Xylulose 5-phosphate. D-Fructose 6-phosphate + D-Glyceraldehyde 3-phosphate <=> D-Erythrose 4-phosphate + D-Xylulose 5-phosphate (R01067, EC 2.2.1.1). Catalysed by transketolase: DPV73_07700, DPV73_12225.
* D-Glyceraldehyde 3-phosphate + Sedoheptulose 7-phosphate <=> D-Xylulose 5-phosphate + D-Ribose 5-phosphate. Sedoheptulose 7-phosphate + D-Glyceraldehyde 3-phosphate <=> D-Ribose 5-phosphate + D-Xylulose 5-phosphate (R01641, EC 2.2.1.1). Catalysed by transketolase: DPV73_07700, DPV73_12225.
* D-Ribose 5-phosphate <=> 5-Phospho-alpha-D-ribose 1-diphosphate. ATP + D-Ribose 5-phosphate <=> AMP + 5-Phospho-alpha-D-ribose 1-diphosphate (R01049, EC 2.7.6.1). Catalysed by ribose-phosphate pyrophosphokinase: DPV73_07870.
* D-Ribose 5-phosphate <=> D-Ribulose 5-phosphate (R01056, EC 5.3.1.6). Catalysed by ribose 5-phosphate isomerase B: rpiB (DPV73_06925).
* D-Glyceraldehyde 3-phosphate + Sedoheptulose 7-phosphate <=> D-Erythrose 4-phosphate + D-Fructose 6-phosphate. Sedoheptulose 7-phosphate + D-Glyceraldehyde 3-phosphate <=> D-Erythrose 4-phosphate + D-Fructose 6-phosphate (R08575, EC 2.2.1.2). Catalysed by transaldolase: fsa (DPV73_14360).
* D-Fructose 6-phosphate <=> D-Fructose 1,6-bisphosphate. D-Fructose 1,6-bisphosphate + H2O <=> D-Fructose 6-phosphate + Orthophosphate (R00762, EC 3.1.3.11). Catalysed by fructose-1,6-bisphosphatase I: DPV73_14015.
* 2-Oxoadipate <=> Glutaryl-CoA. 2-Oxoadipate + CoA + NAD+ <=> Glutaryl-CoA + CO2 + NADH + H+ (R01933, EC 1.2.1.-). Catalysed by dihydrolipoyl dehydrogenase: lpdA; 2-oxoglutarate dehydrogenase E2 component (dihydrolipoamide succinyltransferase): DPV73_17145.
* Deacetylcephalosporin C <=> Cephalosporin C. Cephalosporin C + H2O <=> Deacetylcephalosporin C + Acetate (R03062, EC 3.1.1.41). Catalysed by cephalosporin-C deacetylase: DPV73_12175.
* Indole <=> L-Tryptophan. L-Serine + Indole <=> L-Tryptophan + H2O (R00674, EC 4.2.1.20). Catalysed by tryptophan synthase alpha chain: DPV73_10650; tryptophan synthase beta chain: trpB.
* S-Adenosyl-L-methionine <=> S-Adenosylmethioninamine. S-Adenosyl-L-methionine + H+ <=> S-Adenosylmethioninamine + CO2 (R00178, EC 4.1.1.50). Catalysed by S-adenosylmethionine decarboxylase: DPV73_19430.
* Prephenate <=> 3-(4-Hydroxyphenyl)pyruvate. Prephenate + NAD+ <=> 3-(4-Hydroxyphenyl)pyruvate + CO2 + NADH + H+ (R01728, EC 1.3.1.12). Catalysed by prephenate dehydrogenase: DPV73_17020.
* Isocitrate <=> Oxalosuccinate. Isocitrate + NADP+ <=> Oxalosuccinate + NADPH + H+ (R01899, EC 1.1.1.42). Catalysed by isocitrate dehydrogenase: DPV73_04355, DPV73_06685.
* Oxalosuccinate <=> 2-Oxoglutarate. Oxalosuccinate <=> 2-Oxoglutarate + CO2 (R00268, EC 1.1.1.42). Catalysed by isocitrate dehydrogenase: DPV73_04355, DPV73_06685.
* (S)-Malate <=> Fumarate. (S)-Malate <=> Fumarate + H2O (R01082, EC 4.2.1.2). Catalysed by fumarate hydratase, class II: fumC (DPV73_04685).
* D-Glucose 1-phosphate <=> alpha-D-Glucose 6-phosphate (R00959, EC 5.4.2.2). Catalysed by phosphoglucomutase: DPV73_13750.
* alpha-D-Glucose 6-phosphate <=> beta-D-Glucose 6-phosphate (R02739, EC 5.3.1.9). Catalysed by glucose-6-phosphate isomerase: DPV73_02090.
* alpha-D-Glucose 6-phosphate <=> beta-D-Fructose 6-phosphate (R02740, EC 5.3.1.9). Catalysed by glucose-6-phosphate isomerase: DPV73_02090.
* alpha-D-Glucose 6-phosphate <=> D-Fructose 6-phosphate (R13199, EC 5.3.1.9). Catalysed by glucose-6-phosphate isomerase: DPV73_02090.
* D-Glucose 1-phosphate <=> D-Glucose 6-phosphate (R08639, EC 5.4.2.2). Catalysed by phosphoglucomutase: DPV73_13750.
* D-Glucose 6-phosphate <=> D-Glucose. ATP + D-Glucose <=> ADP + D-Glucose 6-phosphate (R00299, EC 2.7.1.2). Catalysed by glucokinase: DPV73_17545.
* D-Glucose 6-phosphate <=> D-Fructose 6-phosphate (R00771, EC 5.3.1.9). Catalysed by glucose-6-phosphate isomerase: DPV73_02090.
* 1D-myo-Inositol 3-phosphate <=> myo-Inositol. 1D-myo-Inositol 3-phosphate + H2O <=> myo-Inositol + Orthophosphate (R01187, EC 3.1.3.25). Catalysed by myo-inositol-1(or 4)-monophosphatase: DPV73_04595, DPV73_05335, DPV73_14470.
* L-Homoserine <=> O-Succinyl-L-homoserine. Succinyl-CoA + L-Homoserine <=> CoA + O-Succinyl-L-homoserine (R01777, EC 2.3.1.46). Catalysed by homoserine O-acetyltransferase/O-succinyltransferase: DPV73_13310.
* O-Succinyl-L-homoserine <=> Succinate + L-Cystathionine. O-Succinyl-L-homoserine + L-Cysteine <=> L-Cystathionine + Succinate (R03260, EC 2.5.1.48). Catalysed by cystathionine gamma-synthase: DPV73_04985.
* Succinate <=> Succinyl-CoA. ATP + Succinate + CoA <=> ADP + Orthophosphate + Succinyl-CoA (R00405, EC 6.2.1.5). Catalysed by succinyl-CoA synthetase alpha subunit: DPV73_00530; succinyl-CoA synthetase beta subunit: DPV73_00525.
* Succinate <=> Fumarate. Quinone + Succinate <=> Hydroquinone + Fumarate (R02164, EC 1.3.5.1). Catalysed by succinate dehydrogenase flavoprotein subunit: DPV73_15290; succinate dehydrogenase iron-sulfur subunit: DPV73_15295; succinate dehydrogenase cytochrome b subunit: DPV73_15285.
* (2'S)-Deoxymyxol 2'-alpha-L-fucoside <=> (3R,2'S)-Myxol 2'-alpha-L-fucoside (R07556, EC 1.14.13.-). Catalysed by beta-carotene hydroxylase: DPV73_06975.
* Links Echinenone and 3'-Hydroxyechinenone. Echinenone + 2 Reduced ferredoxin + H+ + Oxygen <=> 3'-Hydroxyechinenone + 2 Oxidized ferredoxin + H2O (R07561, EC 1.14.13.-). Catalysed by beta-carotene hydroxylase: DPV73_06975.
* Penicillin <=> 6-Aminopenicillanate. Penicillin + H2O <=> Carboxylate + 6-Aminopenicillanate (R02170, EC 3.5.1.11). Catalysed by penicillin G amidase: DPV73_07150.
* Fe-coproporphyrin III <=> Coproporphyrin III. Fe-coproporphyrin III + 2 H+ <=> Coproporphyrin III + Fe2+ (R11329, EC 4.99.1.9). Catalysed by protoporphyrin/coproporphyrin ferrochelatase: hemH.
* Aminofructose 6-phosphate <=> Iminoerythrose 4-phosphate. Aminofructose 6-phosphate + D-Ribose 5-phosphate <=> Iminoerythrose 4-phosphate + Sedoheptulose 7-phosphate (R06590, EC 2.2.1.1). Catalysed by transketolase: DPV73_07700, DPV73_12225.
* AMP <=> ADP. ATP + AMP <=> 2 ADP (R00127, EC 2.7.4.3). Catalysed by adenylate kinase: DPV73_07600.
* IMP <=> 1-(5'-Phosphoribosyl)-5-formamido-4-imidazolecarboxamide. IMP + H2O <=> 1-(5'-Phosphoribosyl)-5-formamido-4-imidazolecarboxamide (R01127, EC 3.5.4.10). Catalysed by phosphoribosylaminoimidazolecarboxamide formyltransferase / IMP cyclohydrolase: purH (DPV73_14345).
* IMP <=> Xanthosine 5'-phosphate. IMP + NAD+ + H2O <=> Xanthosine 5'-phosphate + NADH + H+ (R01130, EC 1.1.1.205). Catalysed by IMP dehydrogenase: guaB (DPV73_13040).
* Xanthosine 5'-phosphate <=> Xanthine. Xanthosine 5'-phosphate + Diphosphate <=> Xanthine + 5-Phospho-alpha-D-ribose 1-diphosphate (R02142, EC 2.4.2.8). Catalysed by hypoxanthine phosphoribosyltransferase: hpt (DPV73_05880).
* Xanthosine 5'-phosphate <=> Xanthosine. Xanthosine 5'-phosphate + H2O <=> Xanthosine + Orthophosphate (R02719, EC 3.1.3.5). Catalysed by 5'/3'-nucleotidase: surE (DPV73_08340).
* Xanthosine <=> Xanthine. Xanthosine + Orthophosphate <=> Xanthine + alpha-D-Ribose 1-phosphate (R02297, EC 2.4.2.1). Catalysed by purine/pyrimidine-nucleoside phosphorylase: DPV73_07035.
* Sulfate <=> Adenylyl sulfate. ATP + Sulfate <=> Diphosphate + Adenylyl sulfate (R00529, EC 2.7.7.4). Catalysed by sulfate adenylyltransferase subunit 1: DPV73_06465; sulfate adenylyltransferase subunit 2: DPV73_06460.
* 5-Phosphoribosylamine <=> 5-Phospho-alpha-D-ribose 1-diphosphate. 5-Phosphoribosylamine + Diphosphate + L-Glutamate <=> L-Glutamine + 5-Phospho-alpha-D-ribose 1-diphosphate + H2O (R01072, EC 2.4.2.14). Catalysed by amidophosphoribosyltransferase: DPV73_04440.
* L-Leucine <=> 4-Methyl-2-oxopentanoate. L-Leucine + 2-Oxoglutarate <=> 4-Methyl-2-oxopentanoate + L-Glutamate (R01090, EC 2.6.1.42). Catalysed by branched-chain amino acid aminotransferase: DPV73_05470.
* Butanoyl-CoA <=> Crotonoyl-CoA. Butanoyl-CoA + FAD <=> FADH2 + Crotonoyl-CoA (R01175, EC 1.3.8.7). Catalysed by acyl-CoA dehydrogenase: DPV73_02220, DPV73_06340, DPV73_08570, DPV73_12760.
* beta-D-Glucose <=> beta-D-Glucose 6-phosphate. ATP + beta-D-Glucose <=> ADP + beta-D-Glucose 6-phosphate (R01600, EC 2.7.1.2). Catalysed by glucokinase: DPV73_17545.
* Apo-[acyl-carrier protein] <=> Acyl-carrier protein. CoA + Apo-[acyl-carrier protein] <=> Adenosine 3',5'-bisphosphate + Acyl-carrier protein (R01625, EC 2.7.8.7). Catalysed by holo-[acyl-carrier protein] synthase: acpS (DPV73_10580).
* alpha-D-Glucose <=> alpha-D-Glucose 6-phosphate. ATP + alpha-D-Glucose <=> ADP + alpha-D-Glucose 6-phosphate (R01786, EC 2.7.1.2). Catalysed by glucokinase: DPV73_17545.
* N-Acetylornithine <=> N-Acetyl-L-glutamate 5-semialdehyde. N-Acetylornithine + 2-Oxoglutarate <=> N-Acetyl-L-glutamate 5-semialdehyde + L-Glutamate (R02283, EC 2.6.1.11). Catalysed by acetylornithine/N-succinyldiaminopimelate aminotransferase: DPV73_13745.
* (S)-3-Hydroxybutanoyl-CoA <=> Crotonoyl-CoA. (S)-3-Hydroxybutanoyl-CoA <=> Crotonoyl-CoA + H2O (R03026, EC 4.2.1.150). Catalysed by short-chain-enoyl-CoA hydratase: DPV73_14255, DPV73_17755.
* (S)-2-Methylbutanoyl-CoA <=> 2-Methylbut-2-enoyl-CoA. (S)-2-Methylbutanoyl-CoA + Acceptor <=> 2-Methylbut-2-enoyl-CoA + Reduced acceptor (R03172, EC 1.3.8.7). Catalysed by acyl-CoA dehydrogenase: DPV73_02220, DPV73_06340, DPV73_08570, DPV73_12760.
* 5-Phosphoribosylamine <=> 5'-Phosphoribosylglycinamide. ATP + 5-Phosphoribosylamine + Glycine <=> ADP + Orthophosphate + 5'-Phosphoribosylglycinamide (R04144, EC 6.3.4.13). Catalysed by phosphoribosylamine---glycine ligase: DPV73_02430.
* 5'-Phosphoribosylglycinamide <=> 5'-Phosphoribosyl-N-formylglycinamide. 10-Formyltetrahydrofolate + 5'-Phosphoribosylglycinamide <=> Tetrahydrofolate + 5'-Phosphoribosyl-N-formylglycinamide (R04325, EC 2.1.2.2). Catalysed by phosphoribosylglycinamide formyltransferase 1: DPV73_14340.
* 5'-Phosphoribosyl-N-formylglycinamide <=> 2-(Formamido)-N1-(5'-phosphoribosyl)acetamidine. ATP + 5'-Phosphoribosyl-N-formylglycinamide + L-Glutamine + H2O <=> ADP + Orthophosphate + 2-(Formamido)-N1-(5'-phosphoribosyl)acetamidine + L-Glutamate (R04463, EC 6.3.5.3). Catalysed by phosphoribosylformylglycinamidine synthase subunit PurS: DPV73_09240; phosphoribosylformylglycinamidine synthase subunit PurQ / glutaminase: DPV73_09245; phosphoribosylformylglycinamidine synthase subunit PurL: DPV73_00515.
* 2-(Formamido)-N1-(5'-phosphoribosyl)acetamidine <=> Aminoimidazole ribotide. ATP + 2-(Formamido)-N1-(5'-phosphoribosyl)acetamidine <=> ADP + Orthophosphate + Aminoimidazole ribotide (R04208, EC 6.3.3.1). Catalysed by phosphoribosylformylglycinamidine cyclo-ligase: DPV73_00610.
* Aminoimidazole ribotide <=> 5-Carboxyamino-1-(5-phospho-D-ribosyl)imidazole. ATP + Aminoimidazole ribotide + HCO3- <=> ADP + Orthophosphate + 5-Carboxyamino-1-(5-phospho-D-ribosyl)imidazole (R07404, EC 6.3.4.18). Catalysed by 5-(carboxyamino)imidazole ribonucleotide synthase: DPV73_16885.
* 5-Carboxyamino-1-(5-phospho-D-ribosyl)imidazole <=> 1-(5-Phospho-D-ribosyl)-5-amino-4-imidazolecarboxylate (R07405, EC 5.4.99.18). Catalysed by 5-(carboxyamino)imidazole ribonucleotide mutase: purE (DPV73_16880).
* 1-(5-Phospho-D-ribosyl)-5-amino-4-imidazolecarboxylate <=> 1-(5'-Phosphoribosyl)-5-amino-4-(N-succinocarboxamide)-imidazole. ATP + 1-(5-Phospho-D-ribosyl)-5-amino-4-imidazolecarboxylate + L-Aspartate <=> ADP + Orthophosphate + 1-(5'-Phosphoribosyl)-5-amino-4-(N-succinocarboxamide)-imidazole (R04591, EC 6.3.2.6). Catalysed by phosphoribosylaminoimidazole-succinocarboxamide synthase: DPV73_09235.
* 1-(5'-Phosphoribosyl)-5-amino-4-(N-succinocarboxamide)-imidazole <=> 1-(5'-Phosphoribosyl)-5-amino-4-imidazolecarboxamide. 1-(5'-Phosphoribosyl)-5-amino-4-(N-succinocarboxamide)-imidazole <=> Fumarate + 1-(5'-Phosphoribosyl)-5-amino-4-imidazolecarboxamide (R04559, EC 4.3.2.2). Catalysed by adenylosuccinate lyase: DPV73_10360.
* 1-(5'-Phosphoribosyl)-5-amino-4-imidazolecarboxamide <=> 1-(5'-Phosphoribosyl)-5-formamido-4-imidazolecarboxamide. 10-Formyltetrahydrofolate + 1-(5'-Phosphoribosyl)-5-amino-4-imidazolecarboxamide <=> Tetrahydrofolate + 1-(5'-Phosphoribosyl)-5-formamido-4-imidazolecarboxamide (R04560, EC 2.1.2.3). Catalysed by phosphoribosylaminoimidazolecarboxamide formyltransferase / IMP cyclohydrolase: purH.
* 5'-Phosphoribosylglycinamide <=> 5'-Phosphoribosyl-N-formylglycinamide. Formate + ATP + 5'-Phosphoribosylglycinamide <=> ADP + Orthophosphate + 5'-Phosphoribosyl-N-formylglycinamide (R06974, EC 6.3.1.21). Catalysed by phosphoribosylglycinamide formyltransferase 2: purT (DPV73_05770).
* 2-Octaprenyl-6-methoxy-1,4-benzoquinone <=> 2-Octaprenyl-3-methyl-6-methoxy-1,4-benzoquinone. 2-Octaprenyl-6-methoxy-1,4-benzoquinone + S-Adenosyl-L-methionine <=> 2-Octaprenyl-3-methyl-6-methoxy-1,4-benzoquinone + S-Adenosyl-L-homocysteine (R04990). Catalysed by demethylmenaquinone methyltransferase / 2-methoxy-6-polyprenyl-1,4-benzoquinol methylase: DPV73_18370.
* Lathosterol <=> 7-Dehydrocholesterol. Lathosterol + 2 Ferrocytochrome b5 + Oxygen + 2 H+ <=> 7-Dehydrocholesterol + 2 Ferricytochrome b5 + 2 H2O (R07215, EC 1.14.19.20). Catalysed by Delta7-sterol 5-desaturase: DPV73_10370.
* UDP-glucose <=> D-Glucose 1-phosphate. UTP + D-Glucose 1-phosphate <=> Diphosphate + UDP-glucose (R00289, EC 2.7.7.9). Catalysed by UTP--glucose-1-phosphate uridylyltransferase: DPV73_18530.
* Sucrose <=> D-Fructose. Sucrose + H2O <=> D-Fructose + D-Glucose (R00801, EC 3.2.1.20). Catalysed by alpha-glucosidase: DPV73_16870.
* Episterol + 2 Ferrocytochrome b5 + Oxygen + 2 H+ <=> 5,7,24(28)-Ergostatrienol + 2 Ferricytochrome b5 + 2 H2O (R07505). Catalysed by Delta7-sterol 5-desaturase: DPV73_10370.
* Enzyme N6-(dihydrolipoyl)lysine + NAD+ <=> Enzyme N6-(lipoyl)lysine + NADH + H+ (R07618, EC 1.8.1.4). Catalysed by dihydrolipoyl dehydrogenase: lpdA.

Other genes on the map
* DPV73_16985: phosphate acyltransferase PlsX [K03621; EC 2.3.1.274]

Modules complete in this genome
* Lysine biosynthesis, DAP aminotransferase pathway, aspartate => lysine (M00527)
* Valine/isoleucine biosynthesis, pyruvate => valine / 2-oxobutanoate => isoleucine (M00019)
* Cysteine biosynthesis, serine => cysteine (M00021)
* Tryptophan biosynthesis, chorismate => tryptophan (M00023)
* Pantothenate biosynthesis, valine/L-aspartate => pantothenate (M00119)
* Threonine biosynthesis, aspartate => homoserine => threonine (M00018)
* Leucine biosynthesis, 2-oxoisovalerate => 2-oxoisocaproate (M00432)
* dTDP-L-Rha biosynthesis, Glc-1P => dTDP-L-Rha (M00793)
